Triacylglycerol Metabolism TG(10:0/14:0/30:0) (SMP0006965, PW007823)

Organism: Saccharomyces cerevisiae
Category: Metabolite Pathway / Metabolic

Summary:
A triglyceride (TG, triacylglycerol, TAG, or triacylglyceride) is an ester derived from glycerol and three fatty acids. The biosynthesis of triacylglycerol is localized to the endoplasmic reticulum membrane and starts with glycerol 3-phosphate reacting with acyl-CoA through a glycerol-3-phosphate O-acyltransferase resulting in the release of lysophosphatidic acid (LPA). This, in turn, reacts with an acyl-CoA through a lipase complex resulting in the release of CoA and phosphatidic acid. Phosphatidic acid reacts with water through a phosphatidic acid phosphohydrolase 1 resulting in the release of a phosphate and a diacylglycerol. This reaction can be reversed through a CTP-dependent diacylglycerol kinase. The diacylglycerol reacts in the endoplasmic reticulum with an acyl-CoA through a diacylglycerol O-acyltransferase resulting in the release of coenzyme A and a triacylglycerol. Triacylglycerol metabolism begins with a reaction with water through lipase resulting in the release of a fatty acid, hydrogen ion, and a diacylglycerol. Diacylglycerol then reacts with a lipase 3 resulting in the release of a fatty acid and a monoacylglycerol. Monoacylglycerol reacts with monoglyceride lipase resulting in the release of a fatty acid in glycerol.

Steps:
1. long-chain fatty acyl-CoA + Glycerol 3-phosphate => Coenzyme A + LPA(10:0/0:0); catalysed by Glycerol-3-phosphate O-acyltransferase (GPT2, SCT1); EC 2.3.1.15,2.3.1.42
2. LPA(10:0/0:0) + long-chain fatty acyl-CoA => Coenzyme A + PA(10:0/14:0); catalysed by oleoyl-CoA: lysophosphatidate acyltransferase (LOA1, ALE1, TGL4, SLC1, TGL5); EC 2.3.1.23,2.3.1.51
3. PA(10:0/14:0) + Water => DG(10:0/30:0/0:0) + Phosphate; catalysed by Phosphatidic acid phosphohydrolase 1 (PAH1); EC 3.1.3.4
4. DG(10:0/30:0/0:0) + long-chain fatty acyl-CoA => Coenzyme A + TG(10:0/14:0/30:0); catalysed by Diacylglycerol O-acyltransferase 1 (DGA1); EC 2.3.1.20,2.3.1.22
5. Water + TG(10:0/14:0/30:0) => DG(10:0/30:0/0:0) + Hydrogen Ion + Fatty Acid; catalysed by triacylglycerol lipase complex (TGL3, TGL4, TGL5, TGL1, TGL2); EC 3.1.1.13
6. Water + DG(10:0/30:0/0:0) => Palmitic acid + Hydrogen Ion + MG(14:0/0:0/0:0); catalysed by Lipase 3 (TGL3); EC 3.1.1.3
7. DG(10:0/30:0/0:0) + MG(14:0/0:0/0:0) => TG(10:0/14:0/30:0)
8. Water + MG(14:0/0:0/0:0) => Glycerol + Palmitic acid + Hydrogen Ion; catalysed by Monoglyceride lipase (YJU3); EC 3.1.1.23
9. Cytidine triphosphate + DG(10:0/30:0/0:0) => PA(10:0/14:0) + CDP + Hydrogen Ion; catalysed by CTP-dependent diacylglycerol kinase 1 (DGK1); EC 2.7.1.174
10. long-chain fatty acyl-CoA + Glycerol 3-phosphate => Coenzyme A + LPA(10:0/0:0); catalysed by glycerol-3-phosphate O-acyltransferase / dihydroxyacetone phosphate acyltransferase (GPT2); EC 2.3.1.15,2.3.1.42

Proteins:
Lipase 3 (TGL3, P40308); Lipase 2 (TGL2, P54857); Lipase 5 (TGL5, Q12043); Lipase 4 (TGL4, P36165); Diacylglycerol O-acyltransferase 1 (DGA1, Q08650); Sterol esterase TGL1 (TGL1, P34163); Monoglyceride lipase (YJU3, P28321); Glycerol-3-phosphate O-acyltransferase 2 (GPT2, P36148); Glycerol-3-phosphate O-acyltransferase 1 (SCT1, P32784); acyl-CoA:lyso-phospholipid acyltransferase (ALE1, Q08548); Probable 1-acyl-sn-glycerol-3-phosphate acyltransferase (SLC1, P33333); Lysophosphatidic acid:oleoyl-CoA acyltransferase 1 (LOA1, Q06508); glycerol-3-phosphate O-acyltransferase / dihydroxyacetone phosphate acyltransferase (GPT2, P36148); CTP-dependent diacylglycerol kinase 1 (DGK1, Q12382); Phosphatidic acid phosphohydrolase 1 (PAH1, P32567)

Metabolites:
CDP; Coenzyme A; Cytidine triphosphate; DG(10:0/30:0/0:0); Fatty Acid; Glycerol; Glycerol 3-phosphate; Hydrogen Ion; LPA(10:0/0:0); MG(14:0/0:0/0:0); PA(10:0/14:0); Palmitic acid; Phosphate; TG(10:0/14:0/30:0); Water; long-chain fatty acyl-CoA

References:
PMID 10515935, PMID 16916618, PMID 16267052, PMID 22345606, PMID 11544256, PMID 8196765, PMID 24374639, PMID 7608137, PMID 1332308, PMID 9169874, PMID 8972579, PMID 8203164, PMID 8408076, PMID 9169867